Terpenoid backbone biosynthesis - Brevundimonas sp. M20
KEGG pathway breu00900
Organism: Brevundimonas sp. M20 (Prokaryotes > Bacteria > Alphaproteobacteria > Brevundimonas)
Derived from the reference map by orthology, which does not show that the pathway is active here.
Only part of this genome's gene assignments is listed here.
Class: Metabolism > Metabolism of terpenoids and polyketides

[C5 isoprenoid biosynthesis, non-mevalonate pathway (module M00096, complete in this genome)]
Step 1: D-Glyceraldehyde 3-phosphate + Pyruvate <=> 1-Deoxy-D-xylulose 5-phosphate. Reaction R05636.
Step 2: 1-Deoxy-D-xylulose 5-phosphate => 2-C-Methyl-D-erythritol 4-phosphate. Reaction R05688.
Step 3: 2-C-Methyl-D-erythritol 4-phosphate => 4-(Cytidine 5'-diphospho)-2-C-methyl-D-erythritol. Reaction R05633.
Step 4: 4-(Cytidine 5'-diphospho)-2-C-methyl-D-erythritol => 2-Phospho-4-(cytidine 5'-diphospho)-2-C-methyl-D-erythritol. Reaction R05634.
Step 5: 2-Phospho-4-(cytidine 5'-diphospho)-2-C-methyl-D-erythritol => 2-C-Methyl-D-erythritol 2,4-cyclodiphosphate. Reaction R05637.
Step 6: 2-C-Methyl-D-erythritol 2,4-cyclodiphosphate => 1-Hydroxy-2-methyl-2-butenyl 4-diphosphate. 2-C-Methyl-D-erythritol 2,4-cyclodiphosphate + 2 Reduced ferredoxin <=> 1-Hydroxy-2-methyl-2-butenyl 4-diphosphate + H2O + 2 Oxidized ferredoxin (R08689, EC 1.17.7.1). Catalysed by (E)-4-hydroxy-3-methylbut-2-enyl-diphosphate synthase: ispG (FKQ52_15460). Alternatively: 1-Hydroxy-2-methyl-2-butenyl 4-diphosphate + H2O + Oxidized flavodoxin <=> 2-C-Methyl-D-erythritol 2,4-cyclodiphosphate + Reduced flavodoxin (R10859, EC 1.17.7.3). Catalysed by (E)-4-hydroxy-3-methylbut-2-enyl-diphosphate synthase: ispG.
Step 7: 1-Hydroxy-2-methyl-2-butenyl 4-diphosphate => Isopentenyl diphosphate. 1-Hydroxy-2-methyl-2-butenyl 4-diphosphate + 2 Reduced ferredoxin + 2 H+ <=> Isopentenyl diphosphate + 2 Oxidized ferredoxin + H2O (R05884, EC 1.17.7.4). Catalysed by 4-hydroxy-3-methylbut-2-en-1-yl diphosphate reductase: ispH (FKQ52_12520).
Step 8: Isopentenyl diphosphate <=> Dimethylallyl diphosphate (R01123, EC 5.3.3.2). Catalysed by isopentenyl-diphosphate Delta-isomerase: FKQ52_09700.

[Further reactions]
* Acetyl-CoA <=> Acetoacetyl-CoA. 2 Acetyl-CoA <=> CoA + Acetoacetyl-CoA (R00238, EC 2.3.1.9). Catalysed by acetyl-CoA C-acetyltransferase: FKQ52_02230, FKQ52_02505, FKQ52_12025, FKQ52_14465.
* 1-Hydroxy-2-methyl-2-butenyl 4-diphosphate => Dimethylallyl diphosphate. Dimethylallyl diphosphate + 2 Oxidized ferredoxin + H2O <=> 1-Hydroxy-2-methyl-2-butenyl 4-diphosphate + 2 Reduced ferredoxin + 2 H+ (R08210, EC 1.17.7.4). Catalysed by 4-hydroxy-3-methylbut-2-en-1-yl diphosphate reductase: ispH.
* trans,trans-Farnesyl diphosphate => di-trans,poly-cis-Undecaprenyl diphosphate. trans,trans-Farnesyl diphosphate + 8 Isopentenyl diphosphate <=> di-trans,poly-cis-Undecaprenyl diphosphate + 8 Diphosphate (R06447, EC 2.5.1.31). Catalysed by undecaprenyl diphosphate synthase: uppS (FKQ52_06975).

[Modules complete in this genome]
* C5 isoprenoid biosynthesis, non-mevalonate pathway (M00096)
